Cardiolipin Biosynthesis CL(15:0/a-15:0/19:0/19:0) (SMP0222392)

Organism: Homo sapiens
Category: Metabolite Pathway / Metabolic

Summary:
Cardiolipin (CL) is an important component of the inner mitochondrial membrane where it constitutes about 20% of the total lipid composition. It is essential for the optimal function of numerous enzymes that are involved in mitochondrial energy metabolism (Wikipedia). Cardiolipin biosynthesis occurs mainly in the mitochondria, but there also exists an alternative synthesis route for CDP-diacylglycerol that takes place in the endoplasmic reticulum. This second route may supplement this pathway. All membrane-localized enzymes are coloured dark green in the image. First, dihydroxyacetone phosphate (or glycerone phosphate) from glycolysis is used by the cytosolic enzyme glycerol-3-phosphate dehydrogenase [NAD(+)] to synthesize sn-glycerol 3-phosphate. Second, the mitochondrial outer membrane enzyme glycerol-3-phosphate acyltransferase esterifies an acyl-group to the sn-1 position of sn-glycerol 3-phosphate to form 1-acyl-sn-glycerol 3-phosphate (lysophosphatidic acid or LPA). Third, the enzyme 1-acyl-sn-glycerol-3-phosphate acyltransferase converts LPA into phosphatidic acid (PA or 1,2-diacyl-sn-glycerol 3-phosphate) by esterifying an acyl-group to the sn-2 position of the glycerol backbone. PA is then transferred to the inner mitochondrial membrane to continue cardiolipin synthesis. Fourth, magnesium-dependent phosphatidate cytidylyltransferase catalyzes the conversion of PA into CDP-diacylglycerol. Fifth, CDP-diacylglycerol--glycerol-3-phosphate 3-phosphatidyltransferase synthesizes phosphatidylglycerophosphate (PGP). Sixth, phosphatidylglycerophosphatase and protein-tyrosine phosphatase dephosphorylates PGP to form phosphatidylglycerol (PG). Last, cardiolipin synthase catalyzes the synthesis of cardiolipin by transferring a phosphatidyl group from a second CDP-diacylglycerol to PG. It requires a divalent metal cation cofactor.

Proteins:
Glycerol-3-phosphate dehydrogenase [NAD(+)], cytoplasmic (GPD1, P21695); 1-Acyl-sn-glycerol-3-phosphate acyltransferase epsilon (AGPAT5, Q9NUQ2); Phosphatidate cytidylyltransferase 2 (CDS2, O95674); CDP-diacylglycerol--glycerol-3-phosphate 3-phosphatidyltransferase, mitochondrial (PGS1, Q32NB8); Phosphatidylglycerophosphatase and protein-tyrosine phosphatase 1 (PTPMT1, Q8WUK0); Cardiolipin synthase (CRLS1, Q9UJA2); Glycerol-3-phosphate acyltransferase

Genes in the diagram:
GPAM

Metabolites:
CDP-DG(15:0/15:0); Coenzyme A; Cytidine monophosphate; Cytidine triphosphate; Dihydroxyacetone phosphate; Glycerol 3-phosphate; Hydrogen Ion; LysoPA(15:0/0:0); NAD; NADH; Oleoyl-CoA; PA(15:0/15:0); PG(16:0/16:0); PGP(15:0/15:0); Phosphate; Pyrophosphate; Tetradecanoyl-CoA ; Water

Reactions among these elements:
1. Dihydroxyacetone phosphate + NADH => Glycerol 3-phosphate + NAD; catalyst: Glycerol-3-phosphate dehydrogenase [NAD(+)], cytoplasmic (GPD1)
2. CDP-DG(15:0/15:0) + Glycerol 3-phosphate => PGP(15:0/15:0) + Cytidine monophosphate; catalyst: CDP-diacylglycerol--glycerol-3-phosphate 3-phosphatidyltransferase, mitochondrial

References:
PMID 16678169, PMID 21173190, PMID 22409430, PMID 18238778, PMID 16460752, PMID 24549054, PMID 7772607, PMID 14702039, PMID 17974005